Pantothenate and CoA biosynthesis in Salinibacter ruber (strain M8)
Subsystem of Path2Models BMID000000140285, a genome-scale metabolic model of Salinibacter ruber (strain M8). It holds 20 reactions and 25 genes.
The model assigns no subsystems; reactions are grouped by the KEGG pathway of their KEGG reaction, so a group may be only a fragment of its pathway. Arrows are two-way because the pipeline did not curate directions.

- H(+) + 2 pyruvate <-> CO(2) + 2-acetyllactate in the intracellular. pyruvate:pyruvate acetaldehydetransferase (decarboxylating) (EC 2.2.1.6, 4.1.3.18), encoded by SRM_02366 or SRM_02367 or MetaCyc_GCIK_2549_MONOMER or MetaCyc_GCIK_2553_MONOMER.
- H(+) + 2-acetyllactate + NADPH <-> NADP(+) + 2,3-dihydroxy-3-methylbutanoate in the intracellular. 2,3-Dihydroxy-3-methylbutanoate:NADP+ oxidoreductase (isomerizing) (EC 1.1.1.86), encoded by SRM_02368 or MetaCyc_GCIK_2550_MONOMER.
- 2,3-dihydroxy-3-methylbutanoate <-> H2O + 3-methyl-2-oxobutanoate in the intracellular. 2,3-Dihydroxy-3-methylbutanoate hydro-lyase (EC 4.2.1.9), encoded by SRM_02374 or MetaCyc_GCIK_2551_MONOMER.
- 3-methyl-2-oxobutanoate + L-glutamate <-> L-valine zwitterion + 2-oxoglutarate in the intracellular. L-Valine:2-oxoglutarate aminotransferase (EC 2.6.1.42, 2.6.1.6), encoded by SRM_02543 or MetaCyc_GCIK_2552_MONOMER.
- (6R)-5,10-methylenetetrahydrofolate + H2O + 3-methyl-2-oxobutanoate <-> (6S)-5,6,7,8-tetrahydrofolate + 2-dehydropantoate in the intracellular. 5,10-Methylenetetrahydrofolate:3-methyl-2-oxobutanoate hydroxymethyltransferase (EC 2.1.2.11), encoded by SRM_02051 or MetaCyc_GCIK_2798_MONOMER.
- H(+) + NADPH + 2-dehydropantoate <-> NADP(+) + (R)-pantoate in the intracellular. (R)-Pantoate:NADP+ 2-oxidoreductase (EC 1.1.1.169), no gene assigned.
- H(+) + diphosphate(3-) + AMP + (R)-pantothenate <-> beta-alanine zwitterion + ATP + (R)-pantoate in the intracellular. (R)-Pantoate:beta-alanine ligase (AMP-forming) (EC 6.3.2.1), encoded by SRM_01603 or MetaCyc_GCIK_2799_MONOMER.
- H(+) + L-aspartate(1-) <-> CO(2) + beta-alanine zwitterion in the intracellular. L-aspartate 1-carboxy-lyase (beta-alanine-forming) (EC 4.1.1.11, 4.1.1.15), encoded by SRM_01604 or MetaCyc_GCIK_2800_MONOMER.
- H2O + (R)-pantothenate <-> beta-alanine zwitterion + (R)-pantoate in the intracellular. Pantothenate amidohydrolase (EC 3.5.1.22), encoded by SRM_01603.
- H(+) + (R)-4-phosphonatopantoate + ADP <-> ATP + (R)-pantoate in the intracellular. ATP:(R)-pantoate 4-phosphotransferase (EC 2.7.1.169), encoded by SRM_01322.
- H(+) + N-[(R)-4-phosphonatopantothenoyl]-L-cysteinate <-> CO(2) + D-pantetheine 4'-phosphate in the intracellular. N-[(R)-4'-Phosphopantothenoyl]-L-cysteine carboxy-lyase (EC 4.1.1.36), encoded by SRM_00027 or MetaCyc_GCIK_2199_MONOMER.
- H(+) + D-pantetheine 4'-phosphate + ADP <-> pantetheine + ATP in the intracellular. ATP:pantothenate 4'-phosphotransferase (EC 2.7.1.33, 2.7.1.34), encoded by SRM_00611.
- H(+) + ATP + D-pantetheine 4'-phosphate <-> diphosphate(3-) + 3'-dephospho-CoA(2-) in the intracellular. ATP:pantetheine-4'-phosphate adenylyltransferase (EC 2.7.7.3), encoded by SRM_02294 or MetaCyc_GCIK_2200_MONOMER.
- H(+) + CoA + ADP <-> ATP + 3'-dephospho-CoA(2-) in the intracellular. ATP:dephospho-CoA 3'-phosphotransferase (EC 2.7.1.24), encoded by SRM_03008 or MetaCyc_GCIK_2201_MONOMER.
- H2O + 3'-dephospho-CoA(2-) <-> 2 H(+) + AMP + D-pantetheine 4'-phosphate in the intracellular. Dephospho-CoA nucleotidohydrolase (EC 3.6.1.9), encoded by SRM_02294.
- H(+) + diphosphate(3-) + AMP + N-[(R)-4-phosphonatopantothenoyl]-L-cysteinate <-> ATP + (R)-4'-phosphopantothenate + L-cysteine zwitterion in the intracellular. (R)-4'-Phosphopantothenate:L-cysteine ligase (EC 6.3.2.5), encoded by SRM_00027.
- (R)-4'-phosphopantothenate + L-cysteine zwitterion + CTP(3-) <-> H(+) + diphosphate(3-) + CMP + N-[(R)-4-phosphonatopantothenoyl]-L-cysteinate in the intracellular. (R)-4'-Phosphopantothenate:L-cysteine ligase (EC 6.3.2.5), encoded by SRM_00027.
- H(+) + N-[(R)-4-phosphonatopantothenoyl]-L-cysteinate + ADP <-> ATP + N-[(R)-pantothenoyl]-L-cysteinate in the intracellular. ATP:pantothenate 4'-phosphotransferase (EC 2.7.1.33), encoded by SRM_00611.
- H(+) + (R)-4'-phosphopantothenate + ADP <-> ATP + (R)-pantothenate in the intracellular. ATP:pantothenate 4'-phosphotransferase (EC 2.7.1.33), encoded by SRM_00611.
- CoA + apo-[acyl-carrier protein] <-> adenosine 3',5'-bisphosphate + holo-[acyl-carrier protein] in the intracellular. CoA:apo-[acyl-carrier-protein] pantetheinephosphotransferase (EC 2.7.8.-, 2.7.8.7), encoded by SRM_01307.